RNA degradation - Massilia sp. NR 4-1
KEGG pathway mnr03018
Organism: Massilia sp. NR 4-1 (Prokaryotes > Bacteria > Betaproteobacteria > Massilia)
The steps and any description are KEGG's general ones. This genome's genes are matched to them by orthology.
Class: Genetic Information Processing > Folding, sorting and degradation

The correct processing, quality control and turnover of cellular RNA molecules are critical to many aspects in the expression of genetic information. In eukaryotes, two major pathways of mRNA decay exist and both pathways are initiated by poly(A) shortening of the mRNA. In the 5' to 3' pathway, this is followed by decapping which then permits the 5' to 3' exonucleolytic degradation of transcripts. In the 3' to 5' pathway, the exosome, a large multisubunit complex, plays a key role. The exosome exists in archaeal cells, too. In bacteria, endoribonuclease E, a key enzyme involved in RNA decay and processing, organizes a protein complex called degradosome. RNase E or R interacts with the phosphate-dependent exoribonuclease polynucleotide phosphorylase, DEAD-box helicases, and additional factors in the RNA-degrading complex.

Genes:
* ACZ75_22865: RNA pyrophosphohydrolase [K08311; EC 3.6.1.-]
* ACZ75_25020: ribonuclease E [K08300; EC 3.1.26.12]
* eno (ACZ75_25670): enolase [K01689; EC 4.2.1.11]
* ACZ75_00475: polynucleotide phosphorylase/polyadenylase [K00962; EC 2.7.7.8]
* ACZ75_10085: RNA helicase [K11927; EC 5.6.2.7]
* ACZ75_07040: DEAD/DEAH box helicase [K11927; EC 5.6.2.7]
* ACZ75_23715: DEAD/DEAH box helicase [K11927; EC 5.6.2.7]
* ACZ75_01025: RNA helicase [K11927; EC 5.6.2.7]
* ACZ75_09030: ribonuclease R [K12573; EC 3.1.13.1]
* ACZ75_15795: RNA helicase [K05592; EC 5.6.2.7]
* ACZ75_25890: ATP-dependent DNA helicase RecQ [K03654; EC 5.6.2.4]
* ACZ75_21595: ATP-dependent DNA helicase RecQ [K03654; EC 5.6.2.4]
* rho (ACZ75_22365): transcription termination factor Rho [K03628]
* dnaK (ACZ75_21765): molecular chaperone DnaK [K04043]
* groEL (ACZ75_24390): molecular chaperone GroEL [K04077; EC 5.6.1.7]
* ACZ75_26775: RNA-binding protein [K03666]
* ACZ75_09315: polyphosphate kinase [K00937; EC 2.7.4.1]
* ACZ75_21920: poly(A) polymerase [K00970; EC 2.7.7.19]
